CH8-bin.7 (IdunBurgos/Enrichment_cultures_GEM_analysis): Histidine metabolism
Organism: an organism or community that the file does not name
9 reactions and 2 genes.
The model file names no subsystems; reactions are grouped by the subsystem or pathway that their identifiers have in BiGG, VMH, KEGG or MetaCyc, so a group may be only a fragment of its pathway.

- L-Aspartate + CO2 + Ammonium <-> N-Carbamoyl-L-aspartate + H2O + 2 H+ in the cytosol. ASLP, no gene assigned.
- ATP + Alpha-D-Ribose 5-phosphate <-> AMP + H+ + 5-Phospho-alpha-D-ribose 1-diphosphate in the cytosol. Phosphoribosylpyrophosphate synthetase (EC 2.7.6.1), encoded by gene1364 or gene304. MetaNetX MNXR103215.
- ATP + 5-Phospho-alpha-D-ribose 1-diphosphate -> Diphosphate + 1-(5-Phosphoribosyl)-ATP in the cytosol. ATP phosphoribosyltransferase (EC 2.4.2.17), no gene assigned. Rhea 18473, 18474; KEGG R01071; MetaNetX MNXR96132.
- H2O + 1-(5-Phosphoribosyl)-AMP -> 1-(5-Phosphoribosyl)-5-[(5-phosphoribosylamino)methylideneamino]imidazole-4-carboxamide in the cytosol. Phosphoribosyl-AMP cyclohydrolase (EC 3.5.4.19), no gene assigned. Rhea 20049, 20050; KEGG R04037; MetaNetX MNXR103154.
- 1-(5-Phosphoribosyl)-5-[(5-phosphoribosylamino)methylideneamino]imidazole-4-carboxamide <-> 5-[(5-phospho-1-deoxyribulos-1-ylamino)methylideneamino]-1-(5-phosphoribosyl)imidazole-4-carboxamide in the cytosol. 1-(5-phosphoribosyl)-5-[(5-phosphoribosylamino)methylideneamino)imidazole-4-carboxamide isomerase (EC 5.3.1.16), no gene assigned. Rhea 15469, 15470; KEGG R04640; MetaNetX MNXR103169.
- L-Glutamine + 5-[(5-phospho-1-deoxyribulos-1-ylamino)methylideneamino]-1-(5-phosphoribosyl)imidazole-4-carboxamide -> 5-Amino-1-(5-Phospho-D-ribosyl)imidazole-4-carboxamide + D-erythro-1-(Imidazol-4-yl)glycerol 3-phosphate + L-Glutamate + H+ in the cytosol. Imidazole-glycerol-3-phosphate synthase (EC 2.4.2.-, 4.1.3.-), no gene assigned. Rhea 24793, 24794; KEGG R04558; MetaNetX MNXR100811.
- L-Glutamate + 3-(Imidazol-4-yl)-2-oxopropyl phosphate -> 2-Oxoglutarate + L-Histidinol phosphate in the cytosol. Histidinol-phosphate transaminase (EC 2.6.1.9), no gene assigned. Rhea 23744, 23745; KEGG R03243; MetaNetX MNXR95852.
- H2O + L-Histidinol phosphate -> L-Histidinol + Phosphate in the cytosol. Histidinol-phosphatase (EC 3.1.3.15), no gene assigned. Rhea 14465, 14466; KEGG R03013; MetaNetX MNXR100642.
- H2O + L-Histidinol + 2 Nicotinamide adenine dinucleotide -> 3 H+ + L-Histidine + 2 Nicotinamide adenine dinucleotide - reduced in the cytosol. Histidinol dehydrogenase (EC 1.1.1.23), no gene assigned. Rhea 20641, 20642; KEGG R01158; MetaNetX MNXR100587.